Biosynthesis of various nucleotide sugars in an organism or community that the file does not name
Subsystem of Model Exported from COBRA Toolbox (emilpaulitz/PCM), a genome-scale metabolic model of an organism or community that the file does not name. It holds 7 reactions and 17 genes.

- dTDP-4-oxo-6-deoxy-D-glucose => dTDP-4-dehydro-beta-L-rhamnose in the chloroplast. dTDP-4-dehydro-6-deoxy-alpha-D-glucose 3,5-epimerase; (EC 5.1.3.13), encoded by Potri.001G112000 or Potri.003G120000 or Potri.018G008800. Evidence and GPR from Uniprot or BRENDA
- Nicotinamide adenine dinucleotide phosphate - reduced + H+, proton + dTDP-4-dehydro-beta-L-rhamnose => Nicotinamide adenine dinucleotide phosphate + dTDP-L-rhamnose in the chloroplast. dTDP-beta-L-rhamnose:NADP+ 4-oxidoreductase; (EC 1.1.1.133), encoded by Potri.001G112000 or Potri.003G120000 or Potri.018G008800. Evidence and GPR from Uniprot or BRENDA
- GDP-mannose => H2O, water + GDP-4-dehydro-6-deoxy-D-mannose in the chloroplast. GDP-alpha-D-mannose 4,6-hydro-lyase (GDP-4-dehydro-alpha-D-rhamnose-forming); (EC 4.2.1.47), encoded by Potri.005G116200 or Potri.007G013900. Evidence and GPR from Uniprot or BRENDA
- H2O, water + 2 Nicotinamide adenine dinucleotide + UDP-Glucose => 2 Nicotinamide adenine dinucleotide - reduced + UDP-glucuronate in the chloroplast. UDP-glucose:NAD+ 6-oxidoreductase (EC 1.1.1.22), encoded by Potri.008G094300 or Potri.010G159800 or Potri.017G092000 or Potri.004G118600. Evidence and GPR from Uniprot or BRENDA
- Nicotinamide adenine dinucleotide phosphate - reduced + H+, proton + GDP-4-dehydro-6-deoxy-D-mannose => Nicotinamide adenine dinucleotide phosphate + GDP-L-fucose in the chloroplast. GDP-L-fucose:NADP+ 4-oxidoreductase (3,5-epimerizing) (EC 1.1.1.271), encoded by lcl_SMMG02000007.1_prot_KAA3468044.1_87. Imported from aragem model, gpr from Uniprot
- UDP-Glucose + 2 H+, proton => H2O, water + UDP-4-dehydro-6-deoxy-D-glucose in the chloroplast. UDP-glucose 4,6-hydro-lyase (UDP-4-dehydro-6-deoxy-D-glucose-forming) (EC 4.2.1.76), encoded by Potri.001G383500 or Potri.011G103700 or Potri.006G272700. Evidence and GPR from Uniprot or BRENDA
- Uridine triphosphate + H+, proton + N-Acetyl-alpha-D-glucosamine 1-phosphate => Diphosphate, Pyrophosphate + UDP-N-acetyl-alpha-D-glucosamine in the chloroplast. UTP:N-acetyl-alpha-D-glucosamine-1-phosphate uridylyltransferase (EC 2.7.7.23), encoded by Potri.001G159700 or Potri.003G074700 or Potri.002G077400 or Potri.005G183200. Evidence and GPR from Uniprot or BRENDA

Genes: lcl_SMMG02000007.1_prot_KAA3468044.1_87, Potri.001G112000, Potri.003G120000, Potri.018G008800, Potri.005G116200, Potri.007G013900, Potri.001G383500, Potri.011G103700, Potri.006G272700, Potri.008G094300, Potri.010G159800, Potri.017G092000, Potri.004G118600, Potri.001G159700, Potri.003G074700, Potri.002G077400, Potri.005G183200